Lactobacillus capillatus DSM 19910 (Tjmoutinho/Lactobacillus): Citrate cycle (TCA cycle)
Organism: Liquorilactobacillus capillatus DSM 19910
6 reactions and 5 genes.
The model file names no subsystems; reactions are grouped by the subsystem or pathway that their identifiers have in BiGG, VMH, KEGG or MetaCyc, so a group may be only a fragment of its pathway.

1. (S)-malate hydro-lyase (fumarate-forming) (rxn00799_c), EC 4.2.1.2
   L-Malate <=> H2O + Fumarate  (cytosol)
   Genes: 1423731_._3_._peg_._1980

2. Isocitrate:NADP+ oxidoreductase (decarboxylating) (rxn01387_c), EC 1.1.1.42
   NADP + Isocitrate <=> NADPH + H+ + Oxalosuccinate  (cytosol)
   Genes: 1423731_._3_._peg_._1195

3. oxalosuccinate carboxy-lyase (2-oxoglutarate-forming) (rxn00199_c), EC 1.1.1.42, 4.1.1.-
   H+ + Oxalosuccinate => CO2 + 2-Oxoglutarate  (cytosol)
   Genes: 1423731_._3_._peg_._1195

4. isocitrate hydro-lyase (cis-aconitate-forming) (rxn01388_c), EC 4.2.1.3
   Isocitrate <=> H2O + cis-Aconitate  (cytosol)
   Genes: 1423731_._3_._peg_._1193

5. citrate hydro-lyase (cis-aconitate-forming) (rxn00974_c), EC 4.2.1.3, 4.2.1.4
   Citrate <=> H2O + cis-Aconitate  (cytosol)
   Genes: 1423731_._3_._peg_._1193

6. acetyl-CoA:oxaloacetate C-acetyltransferase (thioester-hydrolysing) (rxn00256_c), EC 2.3.3.1, 2.3.3.16, 2.3.3.3
   H2O + Acetyl-CoA + Oxaloacetate => CoA + H+ + Citrate  (cytosol)
   Genes: 1423731_._3_._peg_._1194 or 1423731_._3_._peg_._1060

Genes: 1423731_._3_._peg_._1195, 1423731_._3_._peg_._1980, 1423731_._3_._peg_._1193, 1423731_._3_._peg_._1194, 1423731_._3_._peg_._1060